One subsystem of EMBL GEMs Oceanobacillus caeni HM6, a genome-scale metabolic model of Oceanobacillus caeni HM6: 9 reactions and 8 genes.
The model file names no subsystems; reactions are grouped by the subsystem or pathway that their identifiers have in BiGG, VMH, KEGG or MetaCyc, so a group may be only a fragment of its pathway.

1. Alkaline phosphatase  Dihydroneopterin, EC 3.1.3.1
   2-Amino-4-hydroxy-6-(erythro-1,2,3-trihydroxypropyl)dihydropteridine triphosphate + 3 H2O => Dihydroneopterin + 2 H+ + 3 Phosphate  (cytosol)
   Genes: WP_060668778.1

2. Dihydrofolate reductase
   7,8-Dihydrofolate + NADP+ <=> NADPH + Folate  (cytosol)
   Genes: WP_060668511.1

3. Glycolaldehyde dehydrogenase, EC 1.2.1.21
   Glycolaldehyde + H2O + NAD+ => Glycolate + 2 H+ + NADH  (cytosol)
   Genes: WP_060667695.1

4. 2-amino-4-hydroxy-6-hydroxymethyldihydropteridine diphosphokinase
   ATP + 2 Amino 4 hydroxy 6 hydroxymethyl 7 8 dihydropteridine => AMP + H+ + 2 Amino 4 hydroxy 6 hydroxymethyl 7 8 dihydropteridine diphosphate  (cytosol)
   Genes: WP_060668377.1

5. Dihydropteroate synthase, EC 2.5.1.15
   4-Aminobenzoate + 2 Amino 4 hydroxy 6 hydroxymethyl 7 8 dihydropteridine diphosphate => Dihydropteroate + Diphosphate  (cytosol)
   Genes: WP_047186922.1

6. Methylenetetrahydrofolate dehydrogenase (NADP), EC 1.5.1.5
   5,10-Methylenetetrahydrofolate + NADP+ <=> 5,10-Methenyltetrahydrofolate + NADPH  (cytosol)
   Genes: WP_047183860.1

7. Methenyltetrahydrofolate cyclohydrolase, EC 3.5.4.9
   H2O + 5,10-Methenyltetrahydrofolate <=> 10-Formyltetrahydrofolate + H+  (cytosol)
   Genes: WP_047183860.1

8. Formyltetrahydrofolate deformylase, EC 3.5.1.10
   10-Formyltetrahydrofolate + H2O => Formate + H+ + 5,6,7,8-Tetrahydrofolate  (cytosol)
   Genes: WP_060667747.1

9. 5 10 methylenetetrahydrofolatereductase  NADPH, EC 1.5.1.20
   2 H+ + 5,10-Methylenetetrahydrofolate + NADPH => 5-Methyltetrahydrofolate + NADP+  (cytosol)
   Genes: WP_060667569.1

Genes: WP_060668778.1, WP_060668511.1, WP_047186922.1, WP_060667747.1, WP_060667695.1, WP_060668377.1, WP_047183860.1, WP_060667569.1

Subsystem: Folate Metabolism